Peptide metabolism in Homo sapiens (part 1 of 2)
Subsystem of blankName (saracardoso/Metabolic_Models), a genome-scale metabolic model of Homo sapiens. It holds 242 reactions.

1. Metabolism (Formation/Degradation) of AlaArgCys (MAR10981)
   2 H2O + Alanyl-Arginyl-Cysteine -> alanine + arginine + cysteine  (cytosol) Closed in the default model.

2. Metabolism (Formation/Degradation) of ArgAlaAla (MAR10987)
   arginine + D-alanyl-D-alanine -> H2O + Arginyl-Alanyl-Alanine  (cytosol) Closed in the default model.

3. Metabolism (Formation/Degradation) of ArgGlyGly (MAR10997)
   arginine + Glycyl-Glycine -> H2O + Arginyl-Glycyl-Glycine  (cytosol) Closed in the default model.

4. Metabolism (Formation/Degradation) of AlaArgGly (MAR10982)
   2 H2O + Alanyl-Arginyl-Glycine -> alanine + arginine + glycine  (cytosol) Closed in the default model.

5. Metabolism (Formation/Degradation) of AlaAsnLeu (MAR10983)
   2 H2O + Alanyl-Asparaginyl-Leucine -> alanine + asparagine + leucine  (cytosol) Closed in the default model.

6. Metabolism (Formation/Degradation) of AlaGlyLys (MAR10984)
   2 H2O + Alanyl-Glycyl-Lysine -> alanine + glycine + lysine  (cytosol) Closed in the default model.

7. Metabolism (Formation/Degradation) of AlaHisAla (MAR10985)
   2 H2O + Alanyl-Histidyl-Alanine -> 2 alanine + histidine  (cytosol) Closed in the default model.

8. Metabolism (Formation/Degradation) of AlaLysThr (MAR10986)
   2 H2O + Alanyl-Lysine-Threonine -> alanine + lysine + threonine  (cytosol) Closed in the default model.

9. Metabolism (Formation/Degradation) of ArgAlaPhe (MAR10988)
   2 H2O + Arginyl-Alanine-Phenylalanine -> alanine + arginine + phenylalanine  (cytosol) Closed in the default model.

10. Metabolism (Formation/Degradation) of ArgAlaThr (MAR10989)
   2 H2O + Arginyl-Alanyl-Threonine -> alanine + arginine + threonine  (cytosol) Closed in the default model.

11. Metabolism (Formation/Degradation) of ArgArg (MAR10990)
   H2O + Arginyl-Arginine -> 2 arginine  (cytosol) Closed in the default model.

12. Metabolism (Formation/Degradation) of ArgArgLys (MAR10991)
   2 H2O + Arginyl-Arginyl-Lysine -> 2 arginine + lysine  (cytosol) Closed in the default model.

13. Metabolism (Formation/Degradation) of ArgArgMet (MAR10992)
   2 H2O + Arginyl-Arginyl-Metheonine -> 2 arginine + methionine  (cytosol) Closed in the default model.

14. Metabolism (Formation/Degradation) of ArgCysGly (MAR10993)
   2 H2O + Arginyl-Cystinyl-Glycine -> arginine + cysteine + glycine  (cytosol) Closed in the default model.

15. Metabolism (Formation/Degradation) of ArgCysSer (MAR10994)
   2 H2O + Arginyl-Cystinyl-Serine -> arginine + cysteine + serine  (cytosol) Closed in the default model.

16. Metabolism (Formation/Degradation) of ArgGluGlu (MAR10995)
   2 H2O + Arginyl-Glutamyl-Glutamate -> arginine + 2 glutamate  (cytosol) Closed in the default model.

17. Metabolism (Formation/Degradation) of ArgGluPro (MAR10996)
   2 H2O + Arginyl-Glutamyl-Proline -> arginine + glutamate + proline  (cytosol) Closed in the default model.

18. Metabolism (Formation/Degradation) of ArgHisThr (MAR10998)
   2 H2O + Arginyl-Histidyl-Threonine -> arginine + histidine + threonine  (cytosol) Closed in the default model.

19. Metabolism (Formation/Degradation) of ArgLeuPhe (MAR10999)
   2 H2O + Arginyl-Leucyl-Phenylalanine -> arginine + leucine + phenylalanine  (cytosol) Closed in the default model.

20. Metabolism (Formation/Degradation) of ArgLysAsp (MAR11000)
   2 H2O + Arginyl-Lysyl-Aspartate -> arginine + aspartate + lysine  (cytosol) Closed in the default model.

21. Metabolism (Formation/Degradation) of ArgPheArg (MAR11001)
   2 H2O + Arginyl-Phenylalanine-Arginine -> 2 arginine + phenylalanine  (cytosol) Closed in the default model.

22. Metabolism (Formation/Degradation) of ArgProMet (MAR11002)
   2 H2O + Arginyl-Prolyl-Methionine -> arginine + methionine + proline  (cytosol) Closed in the default model.

23. Metabolism (Formation/Degradation) of ArgProThr (MAR11003)
   2 H2O + Arginyl-Prolyl-Threonine -> arginine + proline + threonine  (cytosol) Closed in the default model.

24. Metabolism (Formation/Degradation) of ArgSerSer (MAR11004)
   2 H2O + Arginyl-Seryl-Serine -> arginine + 2 serine  (cytosol) Closed in the default model.

25. Metabolism (Formation/Degradation) of ArgtyrVal (MAR11005)
   2 H2O + Argtyrval -> arginine + tyrosine + valine  (cytosol) Closed in the default model.

26. Metabolism (Formation/Degradation) of ArgValCys (MAR11006)
   2 H2O + Arginyl-Valyl-Cysteine -> arginine + cysteine + valine  (cytosol) Closed in the default model.

27. Metabolism (Formation/Degradation) of ArgValTrp (MAR11007)
   2 H2O + Arginyl-Valyl-Tryptophan -> arginine + tryptophan + valine  (cytosol) Closed in the default model.

28. Metabolism (Formation/Degradation) of TrpGlyLeu (MAR11177)
   tryptophan + Glycylleucine -> H2O + Tryptophanyl-Glycyl-Leucine  (cytosol) Closed in the default model.

29. Metabolism (Formation/Degradation) of TrpGlyPhe (MAR11178)
   tryptophan + Glycyl-Phenylalanine -> H2O + Tryptophanyl-Glycyl-Phenylalanine  (cytosol) Closed in the default model.

30. Metabolism (Formation/Degradation) of TrpProGly (MAR11188)
   tryptophan + L-Prolinylglycine -> H+ + H2O + Tryptophanyl-Prolyl-Glycine  (cytosol) Closed in the default model.

31. Metabolism (Formation/Degradation) of AsnAsnArg (MAR11008)
   2 H2O + Asparaginyl-Asparaginyl-Arginine -> arginine + 2 asparagine  (cytosol) Closed in the default model.

32. Metabolism (Formation/Degradation) of AsnCysCys (MAR11009)
   2 H2O + Asparaginyl-Cysteinyl-Cysteine -> asparagine + 2 cysteine  (cytosol) Closed in the default model.

33. Metabolism (Formation/Degradation) of AsnMetPro (MAR11010)
   2 H2O + Asparaginyl-Methionyl-Proline -> asparagine + methionine + proline  (cytosol) Closed in the default model.

34. Metabolism (Formation/Degradation) of AsnPheAsp (MAR11011)
   2 H2O + Asparaginyl-Phenylalanyl-Aspartate -> asparagine + aspartate + phenylalanine  (cytosol) Closed in the default model.

35. Metabolism (Formation/Degradation) of AsnPheCys (MAR11012)
   2 H2O + Asparaginyl-Phenylalanyl-Cysteine -> asparagine + cysteine + phenylalanine  (cytosol) Closed in the default model.

36. Metabolism (Formation/Degradation) of AsntyrGly (MAR11013)
   2 H2O + Asparaginyl-Tyrosyl-Glycine -> asparagine + glycine + tyrosine  (cytosol) Closed in the default model.

37. Metabolism (Formation/Degradation) of AsntyrPhe (MAR11014)
   2 H2O + Asparaginyl-Tyrosyl-Phenylalanine -> asparagine + phenylalanine + tyrosine  (cytosol) Closed in the default model.

38. Metabolism (Formation/Degradation) of AsntyrThr (MAR11015)
   2 H2O + Asparaginyl-Tyrosyl-Threonine -> asparagine + threonine + tyrosine  (cytosol) Closed in the default model.

39. Metabolism (Formation/Degradation) of AspAlaArg (MAR11016)
   2 H2O + Asparaginyl-Alanyl-Arginine -> alanine + arginine + aspartate  (cytosol) Closed in the default model.

40. Metabolism (Formation/Degradation) of AspAsnGlu (MAR11017)
   2 H2O + Aspartyl-Asparaginyl-Glutamate -> asparagine + aspartate + glutamate  (cytosol) Closed in the default model.

41. Metabolism (Formation/Degradation) of AspGlu (MAR11018)
   H2O + Aspartyl-Glutamate -> aspartate + glutamate  (cytosol) Closed in the default model.

42. Metabolism (Formation/Degradation) of AspGluPro (MAR11019)
   2 H2O + Aspartyl-Glutamyl-Proline -> aspartate + glutamate + proline  (cytosol) Closed in the default model.

43. Metabolism (Formation/Degradation) of AspGluTrp (MAR11020)
   2 H2O + Aspartyl-Glutamyl-Tryptophan -> aspartate + glutamate + tryptophan  (cytosol) Closed in the default model.

44. Metabolism (Formation/Degradation) of AspHisCys (MAR11021)
   2 H2O + Aspartyl-Histidyl-Cysteine -> aspartate + cysteine + histidine  (cytosol) Closed in the default model.

45. Metabolism (Formation/Degradation) of AspHisPro (MAR11022)
   2 H2O + Aspartyl-Histidyl-Proline -> aspartate + histidine + proline  (cytosol) Closed in the default model.

46. Metabolism (Formation/Degradation) of AspLysGlu (MAR11023)
   2 H2O + Aspartyl-Lysyl-Glutamate -> aspartate + glutamate + lysine  (cytosol) Closed in the default model.

47. Metabolism (Formation/Degradation) of AspLysHis (MAR11024)
   2 H2O + Aspartyl-Lysyl-Histidine -> aspartate + histidine + lysine  (cytosol) Closed in the default model.

48. Metabolism (Formation/Degradation) of AspMetAsp (MAR11025)
   2 H2O + Aspartyl-Methionyl-Aspartate -> 2 aspartate + methionine  (cytosol) Closed in the default model.

49. Metabolism (Formation/Degradation) of AspProLys (MAR11026)
   2 H2O + Aspartyl-Prolyl-Lysine -> aspartate + lysine + proline  (cytosol) Closed in the default model.

50. Metabolism (Formation/Degradation) of AspValAsn (MAR11027)
   2 H2O + Aspartyl-Valyl-Asparagine -> asparagine + aspartate + valine  (cytosol) Closed in the default model.

51. Metabolism (Formation/Degradation) of CysAsnMet (MAR11028)
   2 H2O + Cystyl-Asparaginyl-Methionine -> asparagine + cysteine + methionine  (cytosol) Closed in the default model.

52. Metabolism (Formation/Degradation) of CysAspPhe (MAR11029)
   2 H2O + Cystyl-Aspartyl-Phenylalanine -> aspartate + cysteine + phenylalanine  (cytosol) Closed in the default model.

53. Metabolism (Formation/Degradation) of CysCys (MAR11030)
   H2O + Cystyl-Cysteine -> 2 cysteine  (cytosol) Closed in the default model.

54. Metabolism (Formation/Degradation) of CysGlnMet (MAR11031)
   2 H2O + Cystyl-Glutaminyl-Methionine -> cysteine + glutamine + methionine  (cytosol) Closed in the default model.

55. Metabolism (Formation/Degradation) of CysGluHis (MAR11032)
   2 H2O + Cystyl-Glutamyl-Histidine -> cysteine + glutamate + histidine  (cytosol) Closed in the default model.

56. Metabolism (Formation/Degradation) of CysGluTrp (MAR11033)
   2 H2O + Cystyl-Glutamyl-Tryptophan -> cysteine + glutamate + tryptophan  (cytosol) Closed in the default model.

57. Metabolism (Formation/Degradation) of CysLeuThr (MAR11034)
   2 H2O + Cystyl-Leucyl-Threonine -> cysteine + leucine + threonine  (cytosol) Closed in the default model.

58. Metabolism (Formation/Degradation) of CysSerMet (MAR11035)
   2 H2O + Cystyl-Seryl-Methionine -> cysteine + methionine + serine  (cytosol) Closed in the default model.

59. Metabolism (Formation/Degradation) of CystyrAsn (MAR11036)
   2 H2O + Cystyl-Tyrosyl-Asparagine -> asparagine + cysteine + tyrosine  (cytosol) Closed in the default model.

60. Metabolism (Formation/Degradation) of GlnAsnGln (MAR11037)
   2 H2O + Glutaminyl-Asparaginyl-Glutamine -> asparagine + 2 glutamine  (cytosol) Closed in the default model.

61. Metabolism (Formation/Degradation) of GlnHisHis (MAR11038)
   2 H2O + Glutaminyl-Histidyl-Histidine -> glutamine + 2 histidine  (cytosol) Closed in the default model.

62. Metabolism (Formation/Degradation) of GlnHisLys (MAR11039)
   2 H2O + Glutaminyl-Histidyl-Lysine -> glutamine + histidine + lysine  (cytosol) Closed in the default model.

63. Metabolism (Formation/Degradation) of GlnLysLys (MAR11040)
   2 H2O + Glutaminyl-Lysyl-Lysine -> glutamine + 2 lysine  (cytosol) Closed in the default model.

64. Metabolism (Formation/Degradation) of GlnLysTrp (MAR11041)
   2 H2O + Glutaminyl-Lysyl-Tryptophan -> glutamine + lysine + tryptophan  (cytosol) Closed in the default model.

65. Metabolism (Formation/Degradation) of GlnProGlu (MAR11042)
   2 H2O + Glutaminyl-Prolyl-Glutamate -> glutamate + glutamine + proline  (cytosol) Closed in the default model.

66. Metabolism (Formation/Degradation) of GlnTrpGlu (MAR11043)
   2 H2O + Glutaminyl-Tryptophanyl-Glutamate -> glutamate + glutamine + tryptophan  (cytosol) Closed in the default model.

67. Metabolism (Formation/Degradation) of GlntyrLeu (MAR11044)
   2 H2O + Glutaminyl-Tyrosyl-Leucine -> glutamine + leucine + tyrosine  (cytosol) Closed in the default model.

68. Metabolism (Formation/Degradation) of GluArgLeu (MAR11045)
   2 H2O + Glutaminyl-Arginyl-Leucine -> arginine + glutamate + leucine  (cytosol) Closed in the default model.

69. Metabolism (Formation/Degradation) of GluAsnLeu (MAR11046)
   2 H2O + Glutaminyl-Asparaginyl-Leucine -> asparagine + glutamate + leucine  (cytosol) Closed in the default model.

70. Metabolism (Formation/Degradation) of GluGlu (MAR11047)
   H2O + Glutamyl-Glutamate -> 2 glutamate  (cytosol) Closed in the default model.

71. Metabolism (Formation/Degradation) of GluIleLys (MAR11048)
   2 H2O + Glutamyl-Isoleucyl-Lysine -> glutamate + isoleucine + lysine  (cytosol) Closed in the default model.

72. Metabolism (Formation/Degradation) of GluLeu (MAR11049)
   H2O + Glutamyl-Leucine -> glutamate + leucine  (cytosol) Closed in the default model.

73. Metabolism (Formation/Degradation) of GluMet (MAR11050)
   H2O + Glutamyl-Methionine -> glutamate + methionine  (cytosol) Closed in the default model.

74. Metabolism (Formation/Degradation) of GluMetHis (MAR11051)
   2 H2O + Glutamyl-Methioninyl-Histidine -> glutamate + histidine + methionine  (cytosol) Closed in the default model.

75. Metabolism (Formation/Degradation) of GluThr (MAR11052)
   H2O + Glutamyl-Threonine -> glutamate + threonine  (cytosol) Closed in the default model.

76. Metabolism (Formation/Degradation) of GluThrLys (MAR11053)
   2 H2O + Glutamyl-Threonyl-Lysine -> glutamate + lysine + threonine  (cytosol) Closed in the default model.

77. Metabolism (Formation/Degradation) of GluTrpAla (MAR11054)
   2 H2O + Glutamyl-Tryptophanyl-Alanine -> alanine + glutamate + tryptophan  (cytosol) Closed in the default model.

78. Metabolism (Formation/Degradation) of GlyHisAsn (MAR11055)
   2 H2O + Glycyl-Histidyl-Asparagine -> asparagine + glycine + histidine  (cytosol) Closed in the default model.

79. Metabolism (Formation/Degradation) of GlyHisLys (MAR11056)
   2 H2O + Glycyl-Histidyl-Lysine -> glycine + histidine + lysine  (cytosol) Closed in the default model.

80. Metabolism (Formation/Degradation) of GlyLysCys (MAR11057)
   2 H2O + Glycyl-Lysyl-Cysteine -> cysteine + glycine + lysine  (cytosol) Closed in the default model.

81. Metabolism (Formation/Degradation) of GlyLysPhe (MAR11058)
   2 H2O + Glycyl-Lysyl-Phenylalanine -> glycine + lysine + phenylalanine  (cytosol) Closed in the default model.

82. Metabolism (Formation/Degradation) of GlytyrLys (MAR11059)
   2 H2O + Glycyl-Tyrosyl-Lysine -> glycine + lysine + tyrosine  (cytosol) Closed in the default model.

83. Metabolism (Formation/Degradation) of GlyValHis (MAR11060)
   2 H2O + Glycyl-Valyl-Histidine -> glycine + histidine + valine  (cytosol) Closed in the default model.

84. Metabolism (Formation/Degradation) of HisArgCys (MAR11061)
   2 H2O + Histidyl-Arginyl-Cysteine -> arginine + cysteine + histidine  (cytosol) Closed in the default model.

85. Metabolism (Formation/Degradation) of HisArgSer (MAR11062)
   2 H2O + Histidyl-Arginyl-Serine -> arginine + histidine + serine  (cytosol) Closed in the default model.

86. Metabolism (Formation/Degradation) of HisAsp (MAR11063)
   H2O + Histidyl-Aspartate -> aspartate + histidine  (cytosol) Closed in the default model.

87. Metabolism (Formation/Degradation) of HisCysCys (MAR11064)
   2 H2O + Histidyl-Cystyl-Cysteine -> 2 cysteine + histidine  (cytosol) Closed in the default model.

88. Metabolism (Formation/Degradation) of HisGlnAla (MAR11065)
   2 H2O + Histidyl-Glutaminyl-Alanine -> alanine + glutamine + histidine  (cytosol) Closed in the default model.

89. Metabolism (Formation/Degradation) of HisGlu (MAR11066)
   H2O + Histidyl-Glutamate -> glutamate + histidine  (cytosol) Closed in the default model.

90. Metabolism (Formation/Degradation) of HisGluGln (MAR11067)
   2 H2O + Histidyl-Glutamyl-Glutamine -> glutamate + glutamine + histidine  (cytosol) Closed in the default model.

91. Metabolism (Formation/Degradation) of HisGlyLys (MAR11068)
   2 H2O + Histidyl-Lysyl-Lysine -> glycine + histidine + lysine  (cytosol) Closed in the default model.

92. Metabolism (Formation/Degradation) of HisHisLys (MAR11069)
   2 H2O + Histidyl-Histidyl-Lysine -> 2 histidine + lysine  (cytosol) Closed in the default model.

93. Metabolism (Formation/Degradation) of HisLysAla (MAR11070)
   2 H2O + Histidyl-Lysyl-Alanine -> alanine + histidine + lysine  (cytosol) Closed in the default model.

94. Metabolism (Formation/Degradation) of HisLysGlu (MAR11071)
   2 H2O + Histidyl-Lysyl-Glutamate -> glutamate + histidine + lysine  (cytosol) Closed in the default model.

95. Metabolism (Formation/Degradation) of HisLysIle (MAR11072)
   2 H2O + Histidyl-Lysyl-Isoleucine -> histidine + isoleucine + lysine  (cytosol) Closed in the default model.

96. Metabolism (Formation/Degradation) of HisLysThr (MAR11073)
   2 H2O + Histidyl-Lysyl-Threonine -> histidine + lysine + threonine  (cytosol) Closed in the default model.

97. Metabolism (Formation/Degradation) of HisLysVal (MAR11074)
   2 H2O + Histidyl-Lysyl-Valine -> histidine + lysine + valine  (cytosol) Closed in the default model.

98. Metabolism (Formation/Degradation) of HisMet (MAR11075)
   H2O + Histidyl-Methionine -> histidine + methionine  (cytosol) Closed in the default model.

99. Metabolism (Formation/Degradation) of HisMetGln (MAR11076)
   2 H2O + Histidyl-Methionyl-Glutamine -> glutamine + histidine + methionine  (cytosol) Closed in the default model.

100. Metabolism (Formation/Degradation) of HisPheArg (MAR11077)
   2 H2O + Histidyl-Phenylalanyl-Arginine -> arginine + histidine + phenylalanine  (cytosol) Closed in the default model.

101. Metabolism (Formation/Degradation) of HisProLys (MAR11078)
   2 H2O + Histidyl-Prolyl-Lysine -> histidine + lysine + proline  (cytosol) Closed in the default model.

102. Metabolism (Formation/Degradation) of HisTrpHis (MAR11079)
   2 H2O + Histidyl-Tryptophanyl-Histidine -> 2 histidine + tryptophan  (cytosol) Closed in the default model.

103. Metabolism (Formation/Degradation) of IleArgIle (MAR11080)
   2 H2O + Isoleucyl-Arginyl-Isoleucine -> arginine + 2 isoleucine  (cytosol) Closed in the default model.

104. Metabolism (Formation/Degradation) of IleAsnHis (MAR11081)
   2 H2O + Isoleucyl-Asparaginyl-Histidine -> asparagine + histidine + isoleucine  (cytosol) Closed in the default model.

105. Metabolism (Formation/Degradation) of IleAsp (MAR11082)
   H2O + Isolecyl-Aspartate -> aspartate + isoleucine  (cytosol) Closed in the default model.

106. Metabolism (Formation/Degradation) of IleGlnGlu (MAR11083)
   2 H2O + Isolecyl-Glutaminyl-Glutamate -> glutamate + glutamine + isoleucine  (cytosol) Closed in the default model.

107. Metabolism (Formation/Degradation) of IleGlyArg (MAR11084)
   2 H2O + Isolecyl-Glycyl-Arginine -> arginine + glycine + isoleucine  (cytosol) Closed in the default model.

108. Metabolism (Formation/Degradation) of IleProLys (MAR11085)
   2 H2O + Isolecyl-Prolyl-Lysine -> isoleucine + lysine + proline  (cytosol) Closed in the default model.

109. Metabolism (Formation/Degradation) of IleSerArg (MAR11086)
   2 H2O + Isolecyl-Seryl-Arginine -> arginine + isoleucine + serine  (cytosol) Closed in the default model.

110. Metabolism (Formation/Degradation) of IleTrptyr (MAR11087)
   2 H2O + Isolecyl-Tryptophanyl-Tyrosine -> isoleucine + tryptophan + tyrosine  (cytosol) Closed in the default model.

111. Metabolism (Formation/Degradation) of LeuAlaArg (MAR11088)
   2 H2O + Leucyl-Alanyl-Arginine -> alanine + arginine + leucine  (cytosol) Closed in the default model.

112. Metabolism (Formation/Degradation) of LeuAsnAsp (MAR11089)
   2 H2O + Leucyl-Asparaginyl-Aspartate -> asparagine + aspartate + leucine  (cytosol) Closed in the default model.

113. Metabolism (Formation/Degradation) of LeuAspLys (MAR11090)
   2 H2O + Leucyl-Aspartyl-Lysine -> aspartate + leucine + lysine  (cytosol) Closed in the default model.

114. Metabolism (Formation/Degradation) of LeuLeuTrp (MAR11091)
   2 H2O + Leucyl-Leucyl-Tryptophan -> 2 leucine + tryptophan  (cytosol) Closed in the default model.

115. Metabolism (Formation/Degradation) of LeuPro (MAR11092)
   H2O + Leucyl-Proline -> leucine + proline  (cytosol) Closed in the default model.

116. Metabolism (Formation/Degradation) of LeuProArg (MAR11093)
   2 H2O + Leucyl-Prolyl-Arginine -> arginine + leucine + proline  (cytosol) Closed in the default model.

117. Metabolism (Formation/Degradation) of LeuSerTrp (MAR11094)
   2 H2O + Leucyl-Seryl-Tryptophan -> leucine + serine + tryptophan  (cytosol) Closed in the default model.

118. Metabolism (Formation/Degradation) of LeuTrp (MAR11095)
   H2O + Leucyl-Tryptophan -> leucine + tryptophan  (cytosol) Closed in the default model.

119. Metabolism (Formation/Degradation) of LeuTrpArg (MAR11096)
   2 H2O + Leucyl-Tryptophanyl-Arginine -> arginine + leucine + tryptophan  (cytosol) Closed in the default model.

120. Metabolism (Formation/Degradation) of Leutyrtyr (MAR11097)
   2 H2O + Leucyl-Tyrosyl-Tyrosine -> leucine + 2 tyrosine  (cytosol) Closed in the default model.

121. Metabolism (Formation/Degradation) of LeuVal (MAR11098)
   H2O + Leucyl-Valine -> leucine + valine  (cytosol) Closed in the default model.

122. Metabolism (Formation/Degradation) of LysArgLeu (MAR11099)
   H+ + 2 H2O + Lysyl-Arginyl-Leucine -> arginine + leucine + lysine  (cytosol) Closed in the default model.

123. Metabolism (Formation/Degradation) of LysCysHis (MAR11100)
   2 H2O + Lysyl-Cysteinyl-Histidine -> cysteine + histidine + lysine  (cytosol) Closed in the default model.